De Novo Triacylglycerol Biosynthesis TG(14:1(9Z)/18:2(9Z,12Z)/20:1(11Z)) (SMP0088530, PW089549)

Organism: Rattus norvegicus
Category: Metabolic
Propagated by homology from PW021818

Reactions
1. NADH + Dihydroxyacetone phosphate + Hydrogen Ion => NAD + Glycerol 3-phosphate; catalyst: Glycerol-3-phosphate dehydrogenase [NAD(+)], cytoplasmic (Gpd1l)
2. Myristoleoyl-CoA + Glycerol 3-phosphate => Coenzyme A + LPA(14:1(9Z)/0:0); catalyst: Glycerol-3-phosphate acyltransferase 2, mitochondrial (Gpat2)
3. Transport: LPA(14:1(9Z)/0:0) [Mitochondrial Outer Membrane] => LPA(14:1(9Z)/0:0) [Endoplasmic Reticulum Membrane]
4. Linoleoyl-CoA + LPA(14:1(9Z)/0:0) => Coenzyme A + PA(14:1(9Z)/18:2(9Z,12Z)); catalyst: 1-acylglycerol-3-phosphate O-acyltransferase 1
5. Water + PA(14:1(9Z)/18:2(9Z,12Z)) => DG(14:1(9Z)/18:2(9Z,12Z)/0:0) + Phosphate; catalyst: Lipin 2
6. Gondoyl-CoA + DG(14:1(9Z)/18:2(9Z,12Z)/0:0) => TG(14:1(9Z)/18:2(9Z,12Z)/20:1(11Z)) + Coenzyme A; catalyst: Diacylglycerol O-acyltransferase (Dgat1)

Linked pathways
Glycolysis via Dihydroxyacetone phosphate

Proteins
Glycerol-3-phosphate dehydrogenase [NAD(+)] (Gpd1l, D3ZAP9); Glycerol-3-phosphate acyltransferase 2, mitochondrial (Gpat2, D3ZI76); 1-acylglycerol-3-phosphate O-acyltransferase 1; Lipin 2; Diacylglycerol O-acyltransferase 1 (Dgat1, Q9ERM3)

Metabolites
Coenzyme A; DG(14:1(9Z)/18:2(9Z,12Z)/0:0); Dihydroxyacetone phosphate; Glycerol 3-phosphate; Gondoyl-CoA; Hydrogen Ion; LPA(14:1(9Z)/0:0); Linoleoyl-CoA; Myristoleoyl-CoA; NAD; NADH; PA(14:1(9Z)/18:2(9Z,12Z)); Phosphate; TG(14:1(9Z)/18:2(9Z,12Z)/20:1(11Z)); Water

Description
A triglyceride (TG, triacylglycerol, TAG, or triacylglyceride) is an ester derived from glycerol and three fatty acids. Triglycerides are the main constituents of body fat in humans and other animals, as well as vegetable fat. They are also present in the blood to enable the bidirectional transference of adipose fat and blood glucose from the liver, and are a major component of human skin oils (Wikipedia). De novo biosynthesis of triglycerides is also known as the phosphatidic acid pathway, and it is mainly associated with the liver and adipose tissue. All membrane-localized enzymes are coloured dark green in the image. First, dihydroxyacetone phosphate (or glycerone phosphate) from glycolysis is used by the cytosolic enzyme glycerol-3-phosphate dehydrogenase [NAD(+)] to synthesize sn-glycerol 3-phosphate. Second, the mitochondrial outer membrane enzyme glycerol-3-phosphate acyltransferase esterifies an acyl-group to the sn-1 position of sn-glycerol 3-phosphate to form 1-acyl-sn-glycerol 3-phosphate (lysophosphatidic acid or LPA). The next three steps are localized to the endoplasmic reticulum membrane. The enzyme 1-acyl-sn-glycerol-3-phosphate acyltransferase converts LPA into phosphatidic acid (1,2-diacyl-sn-glycerol 3-phosphate) by esterifying an acyl-group to the sn-2 position of the glycerol backbone. Next, magnesium-dependent phosphatidate phosphatase catalyzes the conversion of phosphatidic acid into diacylglycerol. Last, the enzyme diacylglycerol O-acyltransferase synthesizes triacylglycerol from diacylglycerol and a fatty acyl-CoA.